# Cardiolipin Biosynthesis CL(a-13:0/14:0/i-18:0/23:0) (SMP0230836)

Organism: Homo sapiens
Category: Metabolite Pathway / Metabolic

## Description
Cardiolipin (CL) is an important component of the inner mitochondrial membrane where it constitutes about 20% of the total lipid composition. It is essential for the optimal function of numerous enzymes that are involved in mitochondrial energy metabolism (Wikipedia). Cardiolipin biosynthesis occurs mainly in the mitochondria, but there also exists an alternative synthesis route for CDP-diacylglycerol that takes place in the endoplasmic reticulum. This second route may supplement this pathway. All membrane-localized enzymes are coloured dark green in the image. First, dihydroxyacetone phosphate (or glycerone phosphate) from glycolysis is used by the cytosolic enzyme glycerol-3-phosphate dehydrogenase [NAD(+)] to synthesize sn-glycerol 3-phosphate. Second, the mitochondrial outer membrane enzyme glycerol-3-phosphate acyltransferase esterifies an acyl-group to the sn-1 position of sn-glycerol 3-phosphate to form 1-acyl-sn-glycerol 3-phosphate (lysophosphatidic acid or LPA). Third, the enzyme 1-acyl-sn-glycerol-3-phosphate acyltransferase converts LPA into phosphatidic acid (PA or 1,2-diacyl-sn-glycerol 3-phosphate) by esterifying an acyl-group to the sn-2 position of the glycerol backbone. PA is then transferred to the inner mitochondrial membrane to continue cardiolipin synthesis. Fourth, magnesium-dependent phosphatidate cytidylyltransferase catalyzes the conversion of PA into CDP-diacylglycerol. Fifth, CDP-diacylglycerol--glycerol-3-phosphate 3-phosphatidyltransferase synthesizes phosphatidylglycerophosphate (PGP). Sixth, phosphatidylglycerophosphatase and protein-tyrosine phosphatase dephosphorylates PGP to form phosphatidylglycerol (PG). Last, cardiolipin synthase catalyzes the synthesis of cardiolipin by transferring a phosphatidyl group from a second CDP-diacylglycerol to PG. It requires a divalent metal cation cofactor.

## Proteins
Glycerol-3-phosphate dehydrogenase [NAD(+)], cytoplasmic (GPD1, P21695); 1-Acyl-sn-glycerol-3-phosphate acyltransferase epsilon (AGPAT5, Q9NUQ2); Phosphatidate cytidylyltransferase 2 (CDS2, O95674); CDP-diacylglycerol--glycerol-3-phosphate 3-phosphatidyltransferase, mitochondrial (PGS1, Q32NB8); Phosphatidylglycerophosphatase and protein-tyrosine phosphatase 1 (PTPMT1, Q8WUK0); Cardiolipin synthase (CRLS1, Q9UJA2); Glycerol-3-phosphate acyltransferase

## Genes in the diagram
GPAM

## Metabolites
Anteisotridecanoyl-CoA; Coenzyme A; Cytidine monophosphate; Cytidine triphosphate; Dihydroxyacetone phosphate; Glycerol 3-phosphate; Hydrogen Ion; LysoPA(a-13:0/0:0); NAD; NADH; PG(16:0/16:0); Phosphate; Pyrophosphate; Tetradecanoyl-CoA ; Water

## Reactions among these elements
1. Dihydroxyacetone phosphate + NADH => Glycerol 3-phosphate + NAD; catalysed by Glycerol-3-phosphate dehydrogenase [NAD(+)], cytoplasmic (GPD1)
2. Anteisotridecanoyl-CoA + Glycerol 3-phosphate => Coenzyme A + LysoPA(a-13:0/0:0); catalysed by Glycerol-3-phosphate acyltransferase (GPAM)

## References
PMID 16678169, PMID 21173190, PMID 22409430, PMID 18238778, PMID 16460752, PMID 24549054, PMID 7772607, PMID 14702039, PMID 17974005